Biosynthesis of secondary metabolites - Helicobacter pylori Shi169 (part 1 of 2)
KEGG pathway hhq01110
Organism: Helicobacter pylori Shi169 (Prokaryotes > Bacteria > Campylobacterota > Helicobacter)
Genes are placed on KEGG's reference pathway by orthology. The organism may not use every step.
Only part of this genome's gene assignments is listed here.
Class: Pathway map

## Heme biosynthesis, plants and bacteria, glutamate => heme (module M00121, complete in this genome)
1) L-Glutamate <=> L-Glutamyl-tRNA(Glu). tRNA(Glu) + L-Glutamate + ATP <=> L-Glutamyl-tRNA(Glu) + Diphosphate + AMP (R05578, EC 6.1.1.17). Catalysed by glutamyl-tRNA synthetase: gltX (HPSH169_02460).
2) L-Glutamyl-tRNA(Glu) <=> (S)-4-Amino-5-oxopentanoate. L-Glutamyl-tRNA(Glu) + NADPH + H+ <=> (S)-4-Amino-5-oxopentanoate + tRNA(Glu) + NADP+ (R04109, EC 1.2.1.70). Catalysed by glutamyl-tRNA reductase: hemA (HPSH169_01370).
3) (S)-4-Amino-5-oxopentanoate <=> 5-Aminolevulinate. 5-Aminolevulinate <=> (S)-4-Amino-5-oxopentanoate (R02272, EC 5.4.3.8). Catalysed by glutamate-1-semialdehyde 2,1-aminomutase: HPSH169_01715.
4) 5-Aminolevulinate <=> Porphobilinogen. 2 5-Aminolevulinate <=> Porphobilinogen + 2 H2O (R00036, EC 4.2.1.24). Catalysed by porphobilinogen synthase: HPSH169_00795.
5) Porphobilinogen <=> Hydroxymethylbilane. 4 Porphobilinogen + H2O <=> Hydroxymethylbilane + 4 Ammonia (R00084, EC 2.5.1.61). Catalysed by hydroxymethylbilane synthase: hemC (HPSH169_01360).
6) Hydroxymethylbilane <=> Uroporphyrinogen III. Hydroxymethylbilane <=> Uroporphyrinogen III + H2O (R03165, EC 4.2.1.75). Catalysed by uroporphyrinogen-III synthase: hemD (HPSH169_06080).
7) Uroporphyrinogen III <=> Coproporphyrinogen III. Uroporphyrinogen III <=> Coproporphyrinogen III + 4 CO2 (R03197, EC 4.1.1.37). Catalysed by uroporphyrinogen decarboxylase: hemE (HPSH169_03115).
8) Coproporphyrinogen III <=> Protoporphyrinogen IX. Coproporphyrinogen III + 2 S-Adenosyl-L-methionine <=> Protoporphyrinogen IX + 2 CO2 + 2 L-Methionine + 2 5'-Deoxyadenosine (R06895, EC 1.3.98.3). Catalysed by oxygen-independent coproporphyrinogen III oxidase: HPSH169_03410.
9) Protoporphyrinogen IX => Protoporphyrin. Protoporphyrinogen IX + 3 Acceptor <=> Protoporphyrin + 3 Reduced acceptor (R12605, EC 1.3.99.-). Catalysed by protoporphyrinogen IX oxidase: HPSH169_07310.
10) Protoporphyrin <=> Heme. Protoporphyrin + Fe2+ <=> Heme + 2 H+ (R00310, EC 4.98.1.1). Catalysed by protoporphyrin/coproporphyrin ferrochelatase: hemH (HPSH169_05320).

## Shikimate pathway, phosphoenolpyruvate + erythrose-4P => chorismate (module M00022, complete in this genome)
1) Phosphoenolpyruvate + D-Erythrose 4-phosphate <=> 2-Dehydro-3-deoxy-D-arabino-heptonate 7-phosphate. Phosphoenolpyruvate + D-Erythrose 4-phosphate + H2O <=> 2-Dehydro-3-deoxy-D-arabino-heptonate 7-phosphate + Orthophosphate (R01826, EC 2.5.1.54). Catalysed by 3-deoxy-7-phosphoheptulonate synthase: HPSH169_00645.
2) 2-Dehydro-3-deoxy-D-arabino-heptonate 7-phosphate <=> 3-Dehydroquinate. 2-Dehydro-3-deoxy-D-arabino-heptonate 7-phosphate <=> 3-Dehydroquinate + Orthophosphate (R03083, EC 4.2.3.4). Catalysed by 3-dehydroquinate synthase: aroB (HPSH169_01600).
3) 3-Dehydroquinate <=> 3-Dehydroshikimate. 3-Dehydroquinate <=> 3-Dehydroshikimate + H2O (R03084, EC 4.2.1.10). Catalysed by 3-dehydroquinate dehydratase II: HPSH169_02235.
4) 3-Dehydroshikimate <=> Shikimate. Shikimate + NADP+ <=> 3-Dehydroshikimate + NADPH + H+ (R02413, EC 1.1.1.25). Catalysed by shikimate dehydrogenase: aroE (HPSH169_06215).
5) Shikimate <=> Shikimate 3-phosphate. ATP + Shikimate <=> ADP + Shikimate 3-phosphate (R02412, EC 2.7.1.71). Catalysed by shikimate kinase: aroK (HPSH169_00765).
6) Shikimate 3-phosphate <=> 5-O-(1-Carboxyvinyl)-3-phosphoshikimate. Phosphoenolpyruvate + Shikimate 3-phosphate <=> Orthophosphate + 5-O-(1-Carboxyvinyl)-3-phosphoshikimate (R03460, EC 2.5.1.19). Catalysed by 3-phosphoshikimate 1-carboxyvinyltransferase: HPSH169_05190.
7) 5-O-(1-Carboxyvinyl)-3-phosphoshikimate <=> Chorismate. 5-O-(1-Carboxyvinyl)-3-phosphoshikimate <=> Chorismate + Orthophosphate (R01714, EC 4.2.3.5). Catalysed by chorismate synthase: HPSH169_03400.

## Tryptophan biosynthesis, chorismate => tryptophan (module M00023, complete in this genome)
1) Chorismate <=> Anthranilate. Chorismate + Ammonia <=> Anthranilate + Pyruvate + H2O (R00985, EC 4.1.3.27). Catalysed by anthranilate synthase component I: HPSH169_06375; anthranilate synthase component II: HPSH169_06370. Alternatively: Chorismate + L-Glutamine <=> Anthranilate + Pyruvate + L-Glutamate (R00986, EC 4.1.3.27). Catalysed by anthranilate synthase component I: HPSH169_06375; anthranilate synthase component II: HPSH169_06370.
2) Anthranilate <=> N-(5-Phospho-D-ribosyl)anthranilate. N-(5-Phospho-D-ribosyl)anthranilate + Diphosphate <=> Anthranilate + 5-Phospho-alpha-D-ribose 1-diphosphate (R01073, EC 2.4.2.18). Catalysed by anthranilate phosphoribosyltransferase: trpD (HPSH169_06365).
3) N-(5-Phospho-D-ribosyl)anthranilate <=> 1-(2-Carboxyphenylamino)-1-deoxy-D-ribulose 5-phosphate (R03509, EC 5.3.1.24). Catalysed by indole-3-glycerol phosphate synthase / phosphoribosylanthranilate isomerase: HPSH169_06360.
4) 1-(2-Carboxyphenylamino)-1-deoxy-D-ribulose 5-phosphate <=> Indoleglycerol phosphate. 1-(2-Carboxyphenylamino)-1-deoxy-D-ribulose 5-phosphate <=> Indoleglycerol phosphate + CO2 + H2O (R03508, EC 4.1.1.48). Catalysed by indole-3-glycerol phosphate synthase: HPSH169_01565; indole-3-glycerol phosphate synthase / phosphoribosylanthranilate isomerase: HPSH169_06360.
5) Indoleglycerol phosphate <=> L-Tryptophan. L-Serine + Indoleglycerol phosphate <=> L-Tryptophan + D-Glyceraldehyde 3-phosphate + H2O (R02722, EC 4.2.1.20). Catalysed by tryptophan synthase alpha chain: trpA (HPSH169_06350); tryptophan synthase beta chain: HPSH169_06355.

## Threonine biosynthesis, aspartate => homoserine => threonine (module M00018, complete in this genome)
1) L-Aspartate <=> 4-Phospho-L-aspartate. ATP + L-Aspartate <=> ADP + 4-Phospho-L-aspartate (R00480, EC 2.7.2.4). Catalysed by aspartate kinase: HPSH169_06105.
2) 4-Phospho-L-aspartate <=> L-Aspartate 4-semialdehyde. L-Aspartate 4-semialdehyde + Orthophosphate + NADP+ <=> 4-Phospho-L-aspartate + NADPH + H+ (R02291, EC 1.2.1.11). Catalysed by aspartate-semialdehyde dehydrogenase: HPSH169_05910.
3) L-Aspartate 4-semialdehyde <=> L-Homoserine. L-Homoserine + NAD+ <=> L-Aspartate 4-semialdehyde + NADH + H+ (R01773, EC 1.1.1.3). Catalysed by homoserine dehydrogenase: HPSH169_04210. Alternatively: L-Homoserine + NADP+ <=> L-Aspartate 4-semialdehyde + NADPH + H+ (R01775, EC 1.1.1.3). Catalysed by homoserine dehydrogenase: HPSH169_04210.
4) L-Homoserine <=> O-Phospho-L-homoserine. ATP + L-Homoserine <=> ADP + O-Phospho-L-homoserine (R01771, EC 2.7.1.39). Catalysed by homoserine kinase: HPSH169_02170.
5) O-Phospho-L-homoserine <=> L-Threonine. O-Phospho-L-homoserine + H2O <=> L-Threonine + Orthophosphate (R01466, EC 4.2.3.1). Catalysed by threonine synthase: HPSH169_00470.

## Cysteine biosynthesis, serine => cysteine (module M00021, complete in this genome)
1) L-Serine <=> O-Acetyl-L-serine. L-Serine + Acetyl-CoA <=> O-Acetyl-L-serine + CoA (R00586, EC 2.3.1.30). Catalysed by serine O-acetyltransferase: HPSH169_06020.
2) O-Acetyl-L-serine + Hydrogen sulfide <=> L-Cysteine. O-Acetyl-L-serine + Hydrogen sulfide <=> L-Cysteine + Acetate (R00897, EC 2.5.1.47). Catalysed by cysteine synthase: HPSH169_00515.

## Riboflavin biosynthesis, plants and bacteria, GTP => riboflavin/FMN/FAD (module M00125, partly present)
1) GTP <=> 2,5-Diamino-6-(5-phospho-D-ribosylamino)pyrimidin-4(3H)-one. GTP + 4 H2O <=> Formate + 2,5-Diamino-6-(5-phospho-D-ribosylamino)pyrimidin-4(3H)-one + 2 Orthophosphate (R00425, EC 3.5.4.25). Catalysed by GTP cyclohydrolase II: ribA (HPSH169_04115); 3,4-dihydroxy 2-butanone 4-phosphate synthase / GTP cyclohydrolase II: HPSH169_04125.
2) 2,5-Diamino-6-(5-phospho-D-ribosylamino)pyrimidin-4(3H)-one <=> 5-Amino-6-(5'-phosphoribosylamino)uracil. 2,5-Diamino-6-(5-phospho-D-ribosylamino)pyrimidin-4(3H)-one + H2O <=> 5-Amino-6-(5'-phosphoribosylamino)uracil + Ammonia (R03459, EC 3.5.4.26). Catalysed by diaminohydroxyphosphoribosylaminopyrimidine deaminase / 5-amino-6-(5-phosphoribosylamino)uracil reductase: HPSH169_07415.
3) 5-Amino-6-(5'-phosphoribosylamino)uracil <=> 5-Amino-6-(5'-phospho-D-ribitylamino)uracil. 5-Amino-6-(5'-phospho-D-ribitylamino)uracil + NADP+ <=> 5-Amino-6-(5'-phosphoribosylamino)uracil + NADPH + H+ (R03458, EC 1.1.1.193). Catalysed by diaminohydroxyphosphoribosylaminopyrimidine deaminase / 5-amino-6-(5-phosphoribosylamino)uracil reductase: HPSH169_07415.
4) 5-Amino-6-(5'-phospho-D-ribitylamino)uracil <=> 5-Amino-6-(1-D-ribitylamino)uracil. Reaction R07280.
5) New starting compound: D-Ribulose 5-phosphate <=> L-3,4-Dihydroxybutan-2-one 4-phosphate. D-Ribulose 5-phosphate <=> L-3,4-Dihydroxybutan-2-one 4-phosphate + Formate (R07281, EC 4.1.99.12). Catalysed by 3,4-dihydroxy 2-butanone 4-phosphate synthase / GTP cyclohydrolase II: HPSH169_04125.
6) 5-Amino-6-(1-D-ribitylamino)uracil + L-3,4-Dihydroxybutan-2-one 4-phosphate <=> 6,7-Dimethyl-8-(D-ribityl)lumazine. 5-Amino-6-(1-D-ribitylamino)uracil + L-3,4-Dihydroxybutan-2-one 4-phosphate <=> 6,7-Dimethyl-8-(D-ribityl)lumazine + 2 H2O + Orthophosphate (R04457, EC 2.5.1.78). Catalysed by 6,7-dimethyl-8-ribityllumazine synthase: ribH (HPSH169_00010).
7) 6,7-Dimethyl-8-(D-ribityl)lumazine <=> Riboflavin. 2 6,7-Dimethyl-8-(D-ribityl)lumazine <=> Riboflavin + 5-Amino-6-(1-D-ribitylamino)uracil (R00066, EC 2.5.1.9). Catalysed by riboflavin synthase: HPSH169_07885.
8) Riboflavin <=> FMN. ATP + Riboflavin <=> ADP + FMN (R00549, EC 2.7.1.26). Catalysed by riboflavin kinase / FMN adenylyltransferase: HPSH169_01985.
9) FMN <=> FAD. ATP + FMN <=> Diphosphate + FAD (R00161, EC 2.7.7.2). Catalysed by riboflavin kinase / FMN adenylyltransferase: HPSH169_01985.

## C5 isoprenoid biosynthesis, non-mevalonate pathway (module M00096, partly present)
1) D-Glyceraldehyde 3-phosphate + Pyruvate <=> 1-Deoxy-D-xylulose 5-phosphate. Pyruvate + D-Glyceraldehyde 3-phosphate <=> 1-Deoxy-D-xylulose 5-phosphate + CO2 (R05636, EC 2.2.1.7). Catalysed by 1-deoxy-D-xylulose-5-phosphate synthase: HPSH169_01940.
2) 1-Deoxy-D-xylulose 5-phosphate <=> 2-C-Methyl-D-erythritol 4-phosphate. 2-C-Methyl-D-erythritol 4-phosphate + NADP+ <=> 1-Deoxy-D-xylulose 5-phosphate + NADPH + H+ (R05688, EC 1.1.1.267). Catalysed by 1-deoxy-D-xylulose-5-phosphate reductoisomerase: HPSH169_01245.
3) 2-C-Methyl-D-erythritol 4-phosphate <=> 4-(Cytidine 5'-diphospho)-2-C-methyl-D-erythritol. 2-C-Methyl-D-erythritol 4-phosphate + CTP <=> 4-(Cytidine 5'-diphospho)-2-C-methyl-D-erythritol + Diphosphate (R05633, EC 2.7.7.60). Catalysed by 2-C-methyl-D-erythritol 4-phosphate cytidylyltransferase / 2-C-methyl-D-erythritol 2,4-cyclodiphosphate synthase: ispDF (HPSH169_02330).
4) 4-(Cytidine 5'-diphospho)-2-C-methyl-D-erythritol <=> 2-Phospho-4-(cytidine 5'-diphospho)-2-C-methyl-D-erythritol. 4-(Cytidine 5'-diphospho)-2-C-methyl-D-erythritol + ATP <=> 2-Phospho-4-(cytidine 5'-diphospho)-2-C-methyl-D-erythritol + ADP (R05634, EC 2.7.1.148). Catalysed by 4-diphosphocytidyl-2-C-methyl-D-erythritol kinase: HPSH169_07085.
5) 2-Phospho-4-(cytidine 5'-diphospho)-2-C-methyl-D-erythritol <=> 2-C-Methyl-D-erythritol 2,4-cyclodiphosphate. 2-Phospho-4-(cytidine 5'-diphospho)-2-C-methyl-D-erythritol <=> 2-C-Methyl-D-erythritol 2,4-cyclodiphosphate + CMP (R05637, EC 4.6.1.12). Catalysed by 2-C-methyl-D-erythritol 4-phosphate cytidylyltransferase / 2-C-methyl-D-erythritol 2,4-cyclodiphosphate synthase: ispDF.
6) 2-C-Methyl-D-erythritol 2,4-cyclodiphosphate <=> 1-Hydroxy-2-methyl-2-butenyl 4-diphosphate. 2-C-Methyl-D-erythritol 2,4-cyclodiphosphate + 2 Reduced ferredoxin <=> 1-Hydroxy-2-methyl-2-butenyl 4-diphosphate + H2O + 2 Oxidized ferredoxin (R08689, EC 1.17.7.1). Catalysed by (E)-4-hydroxy-3-methylbut-2-enyl-diphosphate synthase: ispG (HPSH169_03220). Alternatively: 1-Hydroxy-2-methyl-2-butenyl 4-diphosphate + H2O + Oxidized flavodoxin <=> 2-C-Methyl-D-erythritol 2,4-cyclodiphosphate + Reduced flavodoxin (R10859, EC 1.17.7.3). Catalysed by (E)-4-hydroxy-3-methylbut-2-enyl-diphosphate synthase: ispG.
7) 1-Hydroxy-2-methyl-2-butenyl 4-diphosphate <=> Isopentenyl diphosphate. 1-Hydroxy-2-methyl-2-butenyl 4-diphosphate + 2 Reduced ferredoxin + 2 H+ <=> Isopentenyl diphosphate + 2 Oxidized ferredoxin + H2O (R05884, EC 1.17.7.4). Catalysed by 4-hydroxy-3-methylbut-2-en-1-yl diphosphate reductase: ispH (HPSH169_05195).
8) Isopentenyl diphosphate <=> Dimethylallyl diphosphate. Reaction R01123.

## Lysine biosynthesis, DAP aminotransferase pathway, aspartate => lysine (module M00527, partly present)
1) L-Aspartate <=> 4-Phospho-L-aspartate. Reaction R00480 (HPSH169_06105), as in step 1 of module M00018.
2) 4-Phospho-L-aspartate <=> L-Aspartate 4-semialdehyde. Reaction R02291 (HPSH169_05910), as in step 2 of module M00018.
3) L-Aspartate 4-semialdehyde <=> (2S,4S)-4-Hydroxy-2,3,4,5-tetrahydrodipicolinate. L-Aspartate 4-semialdehyde + Pyruvate <=> (2S,4S)-4-Hydroxy-2,3,4,5-tetrahydrodipicolinate + H2O (R10147, EC 4.3.3.7). Catalysed by 4-hydroxy-tetrahydrodipicolinate synthase: HPSH169_02360.
4) (2S,4S)-4-Hydroxy-2,3,4,5-tetrahydrodipicolinate <=> 2,3,4,5-Tetrahydrodipicolinate. 2,3,4,5-Tetrahydrodipicolinate + NAD+ + H2O <=> (2S,4S)-4-Hydroxy-2,3,4,5-tetrahydrodipicolinate + NADH + H+ (R04198, EC 1.17.1.8). Catalysed by 4-hydroxy-tetrahydrodipicolinate reductase: HPSH169_02615. Alternatively: 2,3,4,5-Tetrahydrodipicolinate + NADP+ + H2O <=> (2S,4S)-4-Hydroxy-2,3,4,5-tetrahydrodipicolinate + NADPH + H+ (R04199, EC 1.17.1.8). Catalysed by 4-hydroxy-tetrahydrodipicolinate reductase: HPSH169_02615.
5) 2,3,4,5-Tetrahydrodipicolinate <=> LL-2,6-Diaminoheptanedioate. Reaction R07613.
6) LL-2,6-Diaminoheptanedioate <=> meso-2,6-Diaminoheptanedioate (R02735, EC 5.1.1.7). Catalysed by diaminopimelate epimerase: dapF (HPSH169_02915).
7) meso-2,6-Diaminoheptanedioate <=> L-Lysine. meso-2,6-Diaminoheptanedioate <=> L-Lysine + CO2 (R00451, EC 4.1.1.20). Catalysed by diaminopimelate decarboxylase: HPSH169_01635.

## Valine/isoleucine biosynthesis, pyruvate => valine / 2-oxobutanoate => isoleucine (module M00019, partly present)
1) Pyruvate <=> (S)-2-Acetolactate. Reaction R00226.
2) (S)-2-Acetolactate <=> 3-Hydroxy-3-methyl-2-oxobutanoic acid (R05071, EC 1.1.1.86). Catalysed by ketol-acid reductoisomerase: HPSH169_01835.
3) 3-Hydroxy-3-methyl-2-oxobutanoic acid <=> (R)-2,3-Dihydroxy-3-methylbutanoate. (R)-2,3-Dihydroxy-3-methylbutanoate + NADP+ <=> 3-Hydroxy-3-methyl-2-oxobutanoic acid + NADPH + H+ (R04440, EC 1.1.1.86). Catalysed by ketol-acid reductoisomerase: HPSH169_01835.
- Alternative to steps 2-3: (S)-2-Acetolactate => (R)-2,3-Dihydroxy-3-methylbutanoate. (R)-2,3-Dihydroxy-3-methylbutanoate + NADP+ <=> (S)-2-Acetolactate + NADPH + H+ (R04439, EC 1.1.1.86). Catalysed by ketol-acid reductoisomerase: HPSH169_01835.
4) (R)-2,3-Dihydroxy-3-methylbutanoate <=> 3-Methyl-2-oxobutanoic acid. Reaction R04441.
5) 3-Methyl-2-oxobutanoic acid <=> L-Valine. L-Valine + 2-Oxoglutarate <=> 3-Methyl-2-oxobutanoic acid + L-Glutamate (R01214, EC 2.6.1.42). Catalysed by branched-chain amino acid aminotransferase: HPSH169_07225.
6) New starting compound: 2-Oxobutanoate <=> (S)-2-Aceto-2-hydroxybutanoate. Reaction R08648.
7) (S)-2-Aceto-2-hydroxybutanoate <=> (R)-3-Hydroxy-3-methyl-2-oxopentanoate (R05069, EC 1.1.1.86). Catalysed by ketol-acid reductoisomerase: HPSH169_01835.
8) (R)-3-Hydroxy-3-methyl-2-oxopentanoate <=> (R)-2,3-Dihydroxy-3-methylpentanoate. (R)-2,3-Dihydroxy-3-methylpentanoate + NADP+ <=> (R)-3-Hydroxy-3-methyl-2-oxopentanoate + NADPH + H+ (R05068, EC 1.1.1.86). Catalysed by ketol-acid reductoisomerase: HPSH169_01835.
9) (R)-2,3-Dihydroxy-3-methylpentanoate <=> (S)-3-Methyl-2-oxopentanoic acid. Reaction R05070.
10) (S)-3-Methyl-2-oxopentanoic acid <=> L-Isoleucine. L-Isoleucine + 2-Oxoglutarate <=> (S)-3-Methyl-2-oxopentanoic acid + L-Glutamate (R02199, EC 2.6.1.42). Catalysed by branched-chain amino acid aminotransferase: HPSH169_07225.

## Pantothenate biosynthesis, valine/L-aspartate => pantothenate (module M00119, partly present)
1) L-Valine <=> 3-Methyl-2-oxobutanoic acid. Reaction R01214 (HPSH169_07225), as in step 5 of module M00019.
2) 3-Methyl-2-oxobutanoic acid <=> 2-Dehydropantoate. 5,10-Methylenetetrahydrofolate + 3-Methyl-2-oxobutanoic acid + H2O <=> Tetrahydrofolate + 2-Dehydropantoate (R01226, EC 2.1.2.11). Catalysed by 3-methyl-2-oxobutanoate hydroxymethyltransferase: panB (HPSH169_02130).
3) 2-Dehydropantoate <=> (R)-Pantoate. Reaction R02472.
4) New starting compound: L-Aspartate <=> beta-Alanine. L-Aspartate <=> beta-Alanine + CO2 (R00489, EC 4.1.1.11). Catalysed by aspartate 1-decarboxylase: HPSH169_00160.
5) (R)-Pantoate + beta-Alanine <=> Pantothenate. ATP + (R)-Pantoate + beta-Alanine <=> AMP + Diphosphate + Pantothenate (R02473, EC 6.3.2.1). Catalysed by pantoate--beta-alanine ligase: panC (HPSH169_00035).

## C10-C20 isoprenoid biosynthesis, bacteria (module M00364, partly present)
1) Dimethylallyl diphosphate + Isopentenyl diphosphate <=> Geranyl diphosphate. Dimethylallyl diphosphate + Isopentenyl diphosphate <=> Diphosphate + Geranyl diphosphate (R01658, EC 2.5.1.1). Catalysed by farnesyl diphosphate synthase: HPSH169_04715.
2) Geranyl diphosphate + Isopentenyl diphosphate <=> trans,trans-Farnesyl diphosphate. Geranyl diphosphate + Isopentenyl diphosphate <=> Diphosphate + trans,trans-Farnesyl diphosphate (R02003, EC 2.5.1.10). Catalysed by farnesyl diphosphate synthase: HPSH169_04715.
3) trans,trans-Farnesyl diphosphate + Isopentenyl diphosphate <=> Geranylgeranyl diphosphate. Reaction R02061.

## Further reactions
- Acetyl-CoA <=> Acetoacetyl-CoA. 2 Acetyl-CoA <=> CoA + Acetoacetyl-CoA (R00238, EC 2.3.1.9). Catalysed by acetyl-CoA C-acetyltransferase: HPSH169_03550.
- trans-Anhydromevalonate 5-phosphate <=> Isopentenyl phosphate. trans-Anhydromevalonate 5-phosphate <=> Isopentenyl phosphate + CO2 (R12895, EC 4.1.1.126). Catalysed by flavin prenyltransferase: HPSH169_07270.
- Glycolate + Oxygen <=> Glyoxylate + Hydrogen peroxide (R00475, EC 1.1.3.15). Catalysed by glycolate dehydrogenase FAD-linked subunit: HPSH169_02610.
- Hydrogen peroxide <=> Oxygen. 2 Hydrogen peroxide <=> Oxygen + 2 H2O (R00009, EC 1.11.1.6). Catalysed by catalase: HPSH169_02505, HPSH169_04475.
- Glycine <=> L-Serine. 5,10-Methylenetetrahydrofolate + Glycine + H2O <=> Tetrahydrofolate + L-Serine (R00945, EC 2.1.2.1). Catalysed by glycine hydroxymethyltransferase: HPSH169_00895.
- Demethylmenaquinol <=> Menaquinol. Demethylmenaquinol + S-Adenosyl-L-methionine <=> Menaquinol + S-Adenosyl-L-homocysteine (R09736, EC 2.1.1.163). Catalysed by demethylmenaquinone methyltransferase / 2-methoxy-6-polyprenyl-1,4-benzoquinol methylase: ubiE (HPSH169_07305).
- 4-Hydroxybenzoate + all-trans-Polyprenyl diphosphate <=> 4-Hydroxy-3-polyprenylbenzoate. all-trans-Polyprenyl diphosphate + 4-Hydroxybenzoate <=> 4-Hydroxy-3-polyprenylbenzoate + Diphosphate (R05000, EC 2.5.1.39). Catalysed by 4-hydroxybenzoate polyprenyltransferase: ubiA (HPSH169_06765).
- 4-Hydroxy-3-polyprenylbenzoate <=> 2-Polyprenylphenol. 2-Polyprenylphenol + CO2 <=> 4-Hydroxy-3-polyprenylbenzoate (R04985, EC 4.1.1.98). Catalysed by 4-hydroxy-3-polyprenylbenzoate decarboxylase: HPSH169_05215; flavin prenyltransferase: HPSH169_07270.
- 2-Methoxy-6-all-trans-polyprenyl-1,4-benzoquinol <=> 5-Methoxy-2-methyl-3-(all-trans-polyprenyl)benzene-1,4-diol. S-Adenosyl-L-methionine + 2-Methoxy-6-all-trans-polyprenyl-1,4-benzoquinol <=> S-Adenosyl-L-homocysteine + 5-Methoxy-2-methyl-3-(all-trans-polyprenyl)benzene-1,4-diol (R09737, EC 2.1.1.201). Catalysed by demethylmenaquinone methyltransferase / 2-methoxy-6-polyprenyl-1,4-benzoquinol methylase: ubiE.
- D-Mannose 6-phosphate <=> D-Mannose 1-phosphate (R01818, EC 5.4.2.8). Catalysed by phosphomannomutase / phosphoglucomutase: HPSH169_06345.
- D-Mannose 1-phosphate <=> GDP-mannose. GTP + D-Mannose 1-phosphate <=> Diphosphate + GDP-mannose (R00885, EC 2.7.7.13). Catalysed by mannose-1-phosphate guanylyltransferase: HPSH169_00200.
- Anthraniloyl-CoA <=> 2-Methylquinolin-4-ol. Anthraniloyl-CoA + 2 Malonyl-CoA <=> 2-Methylquinolin-4-ol + 3 CO2 + 3 CoA (R12049, EC 2.3.1.-). Catalysed by acyl carrier protein: acpP (HPSH169_02885).
- Indoleglycerol phosphate <=> Indole. Indoleglycerol phosphate <=> Indole + D-Glyceraldehyde 3-phosphate (R02340, EC 4.2.1.20). Catalysed by tryptophan synthase alpha chain: trpA; tryptophan synthase beta chain: HPSH169_06355.
- L-Methionine <=> S-Adenosyl-L-methionine. Orthophosphate + Diphosphate + S-Adenosyl-L-methionine <=> ATP + L-Methionine + H2O (R00177, EC 2.5.1.6). Catalysed by S-adenosylmethionine synthetase: HPSH169_00970.
- Acetyl-CoA + Oxaloacetate <=> Citrate. Citrate + CoA <=> Acetyl-CoA + H2O + Oxaloacetate (R00351, EC 2.3.3.1). Catalysed by citrate synthase: gltA (HPSH169_00120).
- Citrate <=> cis-Aconitate. Citrate <=> cis-Aconitate + H2O (R01325, EC 4.2.1.3). Catalysed by aconitate hydratase 2 / 2-methylisocitrate dehydratase: HPSH169_03995.
- cis-Aconitate <=> Isocitrate. Isocitrate <=> cis-Aconitate + H2O (R01900, EC 4.2.1.3). Catalysed by aconitate hydratase 2 / 2-methylisocitrate dehydratase: HPSH169_03995.
- Ammonia <=> L-Glutamine. ATP + L-Glutamate + Ammonia <=> ADP + Orthophosphate + L-Glutamine (R00253, EC 6.3.1.2). Catalysed by glutamine synthetase: HPSH169_02625.
- L-Glutamine <=> Carbamoyl phosphate. 2 ATP + L-Glutamine + HCO3- + H2O <=> 2 ADP + Orthophosphate + L-Glutamate + Carbamoyl phosphate (R00575, EC 6.3.5.5). Catalysed by carbamoyl-phosphate synthase large subunit: carB (HPSH169_04665); carbamoyl-phosphate synthase small subunit: HPSH169_06150.
- Chorismate <=> Prephenate (R01715, EC 5.4.99.5). Catalysed by chorismate mutase: HPSH169_01640.
- Phenylpyruvate <=> L-Phenylalanine. L-Phenylalanine + 2-Oxoglutarate <=> Phenylpyruvate + L-Glutamate (R00694, EC 2.6.1.1). Catalysed by aspartate aminotransferase: HPSH169_03445.
